dipicolinate biosynthesis in an organism or community that the file does not name
Subsystem of filtered-Reactions.tbl (DriesClose/Validation-PaRMMoSaHN), a genome-scale metabolic model of an organism or community that the file does not name. It holds 3 reactions and 3 genes.

reaction | equation | compartment | EC | gene rule | PMID
ATP:L-aspartate 4-phosphotransferase | ATP + L-Aspartate <-> ADP + 4-Phospho-L-aspartate | cytosol | 2.7.2.4 | MAHDIM_04450 | -
L-Aspartate-4-semialdehyde:NADP+ oxidoreductase (phosphorylating) | Phosphate + NADP + L-Aspartate4-semialdehyde <-> H+ + NADPH + 4-Phospho-L-aspartate | cytosol | 1.2.1.11 | MAHDIM_09135 | -
L-Aspartate-4-semialdehyde hydro-lyase (adding pyruvate and cyclizing) | Pyruvate + L-Aspartate4-semialdehyde -> H2O + H+ + (2S,4S)-4-Hydroxy-2,3,4,5-tetrahydrodipicolinate | cytosol | 4.3.3.7, 4.2.1.52 | MAHDIM_09125 | -

Genes: MAHDIM_04450, MAHDIM_09135, MAHDIM_09125